Cardiolipin Biosynthesis CL(18:1(9Z)/20:2(11Z,14Z)/22:5(4Z,7Z,10Z,13Z,16Z)/18:0) (SMP0653932)

Organism: Rattus norvegicus
Category: Metabolite Pathway / Metabolic
Propagated by homology from SMP0215298

Description:
Cardiolipin (CL) is an important component of the inner mitochondrial membrane where it constitutes about 20% of the total lipid composition. It is essential for the optimal function of numerous enzymes that are involved in mitochondrial energy metabolism (Wikipedia). Cardiolipin biosynthesis occurs mainly in the mitochondria, but there also exists an alternative synthesis route for CDP-diacylglycerol that takes place in the endoplasmic reticulum. This second route may supplement this pathway. All membrane-localized enzymes are coloured dark green in the image. First, dihydroxyacetone phosphate (or glycerone phosphate) from glycolysis is used by the cytosolic enzyme glycerol-3-phosphate dehydrogenase [NAD(+)] to synthesize sn-glycerol 3-phosphate. Second, the mitochondrial outer membrane enzyme glycerol-3-phosphate acyltransferase esterifies an acyl-group to the sn-1 position of sn-glycerol 3-phosphate to form 1-acyl-sn-glycerol 3-phosphate (lysophosphatidic acid or LPA). Third, the enzyme 1-acyl-sn-glycerol-3-phosphate acyltransferase converts LPA into phosphatidic acid (PA or 1,2-diacyl-sn-glycerol 3-phosphate) by esterifying an acyl-group to the sn-2 position of the glycerol backbone. PA is then transferred to the inner mitochondrial membrane to continue cardiolipin synthesis. Fourth, magnesium-dependent phosphatidate cytidylyltransferase catalyzes the conversion of PA into CDP-diacylglycerol. Fifth, CDP-diacylglycerol--glycerol-3-phosphate 3-phosphatidyltransferase synthesizes phosphatidylglycerophosphate (PGP). Sixth, phosphatidylglycerophosphatase and protein-tyrosine phosphatase dephosphorylates PGP to form phosphatidylglycerol (PG). Last, cardiolipin synthase catalyzes the synthesis of cardiolipin by transferring a phosphatidyl group from a second CDP-diacylglycerol to PG. It requires a divalent metal cation cofactor.

References:
PMID 15057822, PMID 22673903, PMID 15489334, PMID 15632090